Pathway: Sulfur cycle - Chryseobacterium sp. StRB126
KEGG pathway chz01320
Organism: Chryseobacterium sp. StRB126 (Prokaryotes > Bacteria > Bacteroidota > Chryseobacterium)
Genes are placed on KEGG's reference pathway by orthology. The organism may not use every step.
Class: Pathway map

Assimilatory sulfate reduction, sulfate => H2S (module M00176, partly present)
(1) Sulfate => Adenylyl sulfate. ATP + Sulfate <=> Diphosphate + Adenylyl sulfate (R00529, EC 2.7.7.4). Catalysed by sulfate adenylyltransferase subunit 1: cysNC (CHSO_2645); sulfate adenylyltransferase subunit 2: CHSO_2644.
(2) Adenylyl sulfate => 3'-Phosphoadenylyl sulfate. Reaction R00509. No gene is listed for this step.
(3) 3'-Phosphoadenylyl sulfate => Sulfite. Thioredoxin + 3'-Phosphoadenylyl sulfate <=> Thioredoxin disulfide + Sulfite + Adenosine 3',5'-bisphosphate (R02021, EC 1.8.4.8). Catalysed by phosphoadenosine phosphosulfate reductase: CHSO_2643.
(4) Sulfite => Hydrogen sulfide. Hydrogen sulfide + 3 NADP+ + 3 H2O <=> Sulfite + 3 NADPH + 3 H+ (R00858, EC 1.8.1.2). Catalysed by sulfite reductase (NADPH) flavoprotein alpha-component: cysJ (CHSO_2649); sulfite reductase (NADPH) hemoprotein beta-component: cysI (CHSO_2650).

Further reactions
Hydrogen sulfide => L-Cysteine. O-Acetyl-L-serine + Hydrogen sulfide <=> L-Cysteine + Acetate (R00897, EC 2.5.1.47). Catalysed by cysteine synthase: CHSO_2647.

Other genes on the map
CHSO_3695: thiosulfate dehydrogenase (quinone) [K05908; EC 1.8.5.2]
CHSO_2639: thiosulfate dehydrogenase (quinone) large subunit [K16937; EC 1.8.5.2]

Modules complete in this genome
Cysteine biosynthesis, serine => cysteine (M00021)
